Pyruvate metabolism in an organism or community that the file does not name
Subsystem of JX_bin_8_pep (JianfengLiu1/Biohydrogen_GEMs_iMeta), a genome-scale metabolic model of an organism or community that the file does not name. It holds 10 reactions and 11 genes.
The model file names no subsystems; reactions are grouped by the subsystem or pathway that their identifiers have in BiGG, VMH, KEGG or MetaCyc, so a group may be only a fragment of its pathway.

- Acetate + ATP <=> Acetyl-adenylate + Diphosphate in the cytosol. AADb, encoded by JX_bin_8_GM001294.
- Acetyl-adenylate + CoA <=> Acetyl-CoA + AMP in the cytosol. AADa, encoded by JX_bin_8_GM001294.
- Acetaldehyde + CoA + NAD+ <=> Acetyl-CoA + H+ + NADH in the cytosol. Acetaldehyde dehydrogenase (acetylating) (EC 1.2.1.10), encoded by JX_bin_8_GM001218.
- Acetyl-CoA + Phosphate <=> Acetyl phosphate + CoA in the cytosol. Phosphotransacetylase (EC 2.3.1.8), encoded by JX_bin_8_GM001142 or JX_bin_8_GM001613.
- Acetate + ATP <=> Acetyl phosphate + ADP in the cytosol. Acetate kinase (EC 2.7.2.1, 2.7.2.15), encoded by JX_bin_8_GM001612.
- Acetate + ATP + CoA => Acetyl-CoA + AMP + Diphosphate in the cytosol. Acetyl-CoA synthetase (EC 6.2.1.1), encoded by JX_bin_8_GM001294 or JX_bin_8_GM001688.
- Ethanol + NAD+ <=> Acetaldehyde + H+ + NADH in the cytosol. Alcohol dehydrogenase (ethanol) (EC 1.1.1.1, 1.1.1.71), encoded by JX_bin_8_GM001208.
- D-Lactate + NAD+ <=> H+ + NADH + Pyruvate in the cytosol. D-lactate dehydrogenase (EC 1.1.1.28), no gene assigned.
- CoA + Pyruvate => Acetyl-CoA + Formate in the cytosol. Pyruvate formate lyase (EC 2.3.1.54), encoded by JX_bin_8_GM001157 or JX_bin_8_GM001158 or (JX_bin_8_GM000416 and JX_bin_8_GM001158).
- ATP [cytosol] + H2O [cytosol] + Sodium [cytosol] => ADP [cytosol] + H+ [cytosol] + Sodium [extracellular space] + Phosphate [cytosol]. Sodium transport out via ABC system (EC 3.6.3.15, 3.6.3.7), encoded by JX_bin_8_GM001529.